AGORA2 Staphylococcus aureus subsp aureus WW2703 97: Methionine and cysteine metabolism
Organism: Staphylococcus aureus subsp aureus WW2703 97
19 reactions and 20 genes.

1. Methyltransferase, EC 2.1.1.-
   5 Methyltetrahydropteroyltri L glutamate + S-Adenosyl-L-homocysteine + H+ <=> S-Adenosyl-L-methionine + Tetrahydropteroyltri L glutamate  (cytosol)
   Genes: SAYG_RS07720
   MetaNetX MNXR29256

2. S-adenosylhomocysteine nucleosidase reversible, EC 3.2.2.9
   S-Adenosyl-L-homocysteine + H2O <=> Adenine + S-Ribosyl-L-homocysteine  (cytosol)
   Genes: SAYG_RS13550 and SAYG_RS13550
   MetaNetX MNXR579

3. S-ribosylhomocysteine cleavage enzyme, EC 4.4.1.21
   S-Ribosyl-L-homocysteine => 4,5-dihydroxy-2,3-pentanedione + L-homocysteine  (cytosol)
   Genes: SAYG_RS16240
   MetaNetX MNXR4623

4. Cystathionine Beta-Synthase, EC 4.2.1.22
   L-homocysteine + L-serine => L-cystathionine + H2O  (cytosol)
   Genes: 585161.3.317_8.peg or 585161.3.373_5.peg
   Rhea 10115; KEGG R01290; MetaNetX MNXR97019

5. Cystathionine G-Lyase, EC 4.4.1.1
   L-cystathionine + H2O => 2-Oxobutanoate + L-cysteine + Ammonium  (cytosol)
   Genes: SAYG_RS08175
   Rhea 14008; KEGG R01001; MetaNetX MNXR97012

6. O-succinylhomoserine lyase (elimination), reversible, EC 4.2.99.9
   H2O + O-Succinyl-L-homoserine <=> 2-Oxobutanoate + H+ + Ammonium + Succinate  (cytosol)
   Genes: SAYG_RS07735
   MetaNetX MNXR84197

7. O-succinylhomoserine lyase reversible, EC 4.2.99.9
   L-cysteine + O-Succinyl-L-homoserine <=> L-cystathionine + H+ + Succinate  (cytosol)
   Genes: SAYG_RS07735
   MetaNetX MNXR15065

8. cystathionine b-lyase, EC 4.4.1.8
   L-cystathionine + H2O => L-homocysteine + Ammonium + Pyruvate  (cytosol)
   Genes: SAYG_RS07730
   MetaNetX MNXR93712

9. Methionine Synthase, EC 2.1.1.13
   5-Methyltetrahydrofolate + L-homocysteine => H+ + L-methionine + 5,6,7,8-Tetrahydrofolate  (cytosol)
   Rhea 11175; KEGG R00946; MetaNetX MNXR101481

10. Methionine Adenosyltransferase, EC 2.5.1.6
   ATP + H2O + L-methionine => S-Adenosyl-L-methionine + phosphate + Diphosphate  (cytosol)
   Genes: SAYG_RS14440
   Rhea 21083; KEGG R00177; MetaNetX MNXR101407

11. L-methionine-S-oxide reductase, reversible, EC 1.8.4.13, 1.8.4.14
   L-Methionine Sulfoxide + Reduced thioredoxin <=> H2O + L-methionine + Oxidized thioredoxin  (cytosol)
   Genes: SAYG_RS12705 or SAYG_RS18770
   MetaNetX MNXR83306

12. cysteine synthase (Thiosulfate), EC 2.5.1.47
   O-Acetyl-L-serine + Reduced thioredoxin + thiosulfate(2-) <=> Acetate + L-cysteine + H+ + Sulfite + Oxidized thioredoxin  (cytosol)
   Genes: SAYG_RS08440 or SAYG_RS19415
   MetaNetX MNXR82091

13. Cysteine Desulfhydrase, EC 4.4.1.1
   L-cysteine + H2O => Hydrogen sulfide + Ammonium + Pyruvate  (cytosol)
   Genes: SAYG_RS08175 or SAYG_RS07730
   MetaNetX MNXR82085

14. cysteine synthase, EC 2.5.1.47
   O-Acetyl-L-serine + Hydrogen sulfide => Acetate + L-cysteine + H+  (cytosol)
   Genes: 585161.3.317_8.peg or 585161.3.373_5.peg
   MetaNetX MNXR30965

15. O-Acetyl-L-homoserine succinate-lyase (adding cysteine), EC 2.5.1.48
   O-Acetyl-L-homoserine + L-cysteine => Acetate + L-cystathionine + H+  (cytosol)
   Genes: 585161.3.94.peg
   MetaNetX MNXR79604

16. 5 methyltetrahydropteroyltriglutamate homocysteine S methyltransferase, EC 2.1.1.14
   5 Methyltetrahydropteroyltri L glutamate + L-homocysteine => L-methionine + Tetrahydropteroyltri L glutamate  (cytosol)
   Genes: 585161.3.91_18.peg
   MetaNetX MNXR7613

17. homoserine O-trans-acetylase, EC 2.3.1.31
   Acetyl-CoA + L-homoserine <=> O-Acetyl-L-homoserine + CoA  (cytosol)
   Genes: 585161.3.2572.peg
   MetaNetX MNXR3046

18. Serine acetyltransferase (EC 2.3.1.30)
   Acetyl-CoA + L-serine => O-Acetyl-L-serine + CoA  (cytosol)
   Genes: 585161.3.1618_3.peg or 585161.3.391_1.peg
   MetaNetX MNXR4808

19. L-Serine Ammonia-Lyase Ec:4.3.1.17
   L-serine => Ammonium + Pyruvate  (cytosol)
   Genes: SAYG_RS18125 and SAYG_RS18120
   MetaNetX MNXR84190

Genes: SAYG_RS07720, SAYG_RS13550, SAYG_RS08175, SAYG_RS07730, 585161.3.317_8.peg, 585161.3.373_5.peg, SAYG_RS08440, SAYG_RS19415, 585161.3.2572.peg, SAYG_RS14440, 585161.3.94.peg, SAYG_RS12705, SAYG_RS18770, 585161.3.91_18.peg, SAYG_RS16240, 585161.3.1618_3.peg, 585161.3.391_1.peg, SAYG_RS07735, SAYG_RS18125, SAYG_RS18120